One subsystem of Path2Models BMID000000142652, a genome-scale metabolic model of Helicobacter pylori (strain F16): 19 reactions and 12 genes.
The model assigns no subsystems; reactions are grouped by the KEGG pathway of their KEGG reaction, so a group may be only a fragment of its pathway. Arrows are two-way because the pipeline did not curate directions.

1. CDP-diacylglycerol:L-serine 3-phosphatidyltransferase, EC 2.7.8.8
   H(+) + CMP + 3-sn-phosphatidyl-L-serine <-> a CDP-diacylglycerol + L-serine  (intracellular)
   Genes: HPF16_0381

2. CTP:phosphatidate cytidyltransferase, EC 2.7.7.41
   H(+) + diphosphate(3-) + a CDP-diacylglycerol <-> H(+) + a 1,2-diacylglycerol-3-phosphate + CTP(3-)  (intracellular)
   Genes: HPF16_0223

3. acyl-CoA:1-acyl-sn-glycerol-3-phosphate 2-O-acyltransferase, EC 2.3.1.51
   a 1,2-diacylglycerol-3-phosphate + CoA <-> 1-acyl-sn-glycerol 3-phosphate + acyl-CoA  (intracellular)
   Genes: HPF16_0051

4. acyl-CoA:sn-glycerol-3-phosphate 1-O-acyltransferase, EC 2.3.1.15
   CoA + 1-acyl-sn-glycerol 3-phosphate <-> acyl-CoA + sn-glycerol 3-phosphate(2-)  (intracellular)
   Genes: HPF16_0207 or HPF16_1409

5. sn-Glycerol-3-phosphate:NAD+ 2-oxidoreductase, EC 1.1.1.261, 1.1.1.8, 1.1.1.94
   H(+) + NADH(2-) + glycerone phosphate <-> sn-glycerol 3-phosphate(2-) + NAD(+)  (intracellular)
   Genes: HPF16_0940

6. sn-Glycerol-3-phosphate:NADP+ 2-oxidoreductase, EC 1.1.1.261, 1.1.1.94
   H(+) + NADPH + glycerone phosphate <-> NADP(+) + sn-glycerol 3-phosphate(2-)  (intracellular)
   Genes: HPF16_0940

7. Phosphatidylglycerophosphate phosphohydrolase, EC 3.1.3.27
   H2O + 3-(3-sn-phosphatidyl)-sn-glycerol 1-phosphate <-> sn-glycerol 3-phosphate(2-) + phosphate  (intracellular)
   Genes: HPF16_0626

8. CDP-diacylglycerol:sn-glycerol-3-phosphate 3-phosphatidyltransferase, EC 2.7.8.5
   H(+) + CMP + 3-(3-sn-phosphatidyl)-sn-glycerol 1-phosphate <-> a CDP-diacylglycerol + sn-glycerol 3-phosphate(2-)  (intracellular)
   Genes: HPF16_0434

9. CDP-diacylglycerol phosphatidylhydrolase, EC 3.6.1.26
   H2O + a CDP-diacylglycerol <-> 2 H(+) + a 1,2-diacylglycerol-3-phosphate + CMP  (intracellular)
   Genes: HPF16_0493

10. ATP:1,2-diacylglycerol 3-phosphotransferase, EC 2.7.1.107
   H(+) + a 1,2-diacylglycerol-3-phosphate + ADP <-> ATP + 1,2-diacyl-sn-glycerol  (intracellular)
   Genes: HPF16_0711

11. 1,2-diacyl-sn-glycerol 3-phosphate phosphohydrolase, EC 3.1.3.4, 3.1.3.81
   1,2-diacyl-sn-glycerol + phosphate <-> a 1,2-diacylglycerol-3-phosphate + H2O  (intracellular)
   Genes: HPF16_0711

12. CTP:1,2-diacyl-sn-glycerol 3-phosphotransferase, EC 2.7.1.174
   H(+) + a 1,2-diacylglycerol-3-phosphate + CDP <-> 1,2-diacyl-sn-glycerol + CTP(3-)  (intracellular)
   Genes: HPF16_0711

13. L-1-phosphatidylethanolamine:L-serine phosphatidyltransferase, EC 2.7.8.29
   ethanolamine + 3-sn-phosphatidyl-L-serine <-> sn-glycero-3-phosphoethanolamine zwitterion + L-serine  (intracellular)
   Genes: HPF16_0042

14. Phosphatidylethanolamine 2-acylhydrolase, EC 3.1.1.4
   H2O + sn-glycero-3-phosphoethanolamine zwitterion <-> H(+) + fatty acid anion + 1-acyl-sn-glycero-3-phosphoethanolamine  (intracellular)
   Genes: HPF16_0854

15. Phosphatidylcholine 1-acylhydrolase, EC 3.1.1.32
   H(+) + 2-acylglycerophosphocholine + fatty acid anion <-> H(+) + a 1,2-diacyl-sn-glycero-3-phosphocholine + H2O  (intracellular)
   Genes: HPF16_0854

16. Phosphatidylcholine 2-acylhydrolase, EC 3.1.1.4
   H(+) + fatty acid anion + 1-acylglycerophosphocholine <-> H(+) + a 1,2-diacyl-sn-glycero-3-phosphocholine + H2O  (intracellular)
   Genes: HPF16_0854

17. Phosphatidylserine 1-acylhydrolase, EC 3.1.1.32
   H2O + 3-sn-phosphatidyl-L-serine <-> 2-acyl-sn-glycero-3-phosphoserine + fatty acid anion  (intracellular)
   Genes: HPF16_0854

18. Phosphatidylethanolamine 1-acylhydrolase, EC 3.1.1.32
   H2O + sn-glycero-3-phosphoethanolamine zwitterion <-> H(+) + fatty acid anion + 2-acyl-sn-glycero-3-phosphoethanolamine  (intracellular)
   Genes: HPF16_0854

19. Phsophatidyl-L-serine carboxy-lyase, EC 4.1.1.65
   H(+) + 3-sn-phosphatidyl-L-serine <-> CO(2) + sn-glycero-3-phosphoethanolamine zwitterion  (intracellular)
   Genes: HPF16_0042

Subsystem: Glycerophospholipid metabolism